# Microbial metabolism in diverse environments - Paraburkholderia tropica (part 3 of 3)
KEGG pathway ptro01120
Organism: Paraburkholderia tropica (Prokaryotes > Bacteria > Betaproteobacteria > Paraburkholderia)
Genes are placed on KEGG's reference pathway by orthology. The organism may not use every step.
Only part of this genome's gene assignments is listed here.

[Further reactions]
- D-Glucono-1,5-lactone <=> D-Gluconic acid. D-Glucono-1,5-lactone + H2O <=> D-Gluconic acid (R01519, EC 3.1.1.17). Catalysed by gluconolactonase: G5S35_29430, G5S35_32525, G5S35_34175, G5S35_36400.
- beta-D-Glucose <=> beta-D-Glucose 6-phosphate. ATP + beta-D-Glucose <=> ADP + beta-D-Glucose 6-phosphate (R01600, EC 2.7.1.2). Catalysed by glucokinase: G5S35_10950.
- beta-D-Glucose <=> beta-D-Glucose 6-phosphate. Polyphosphate + beta-D-Glucose <=> Polyphosphate + beta-D-Glucose 6-phosphate (R02187, EC 2.7.1.63). Catalysed by polyphosphate glucokinase: G5S35_27130.
- alpha-D-Glucose <=> alpha-D-Glucose 6-phosphate. ATP + alpha-D-Glucose <=> ADP + alpha-D-Glucose 6-phosphate (R01786, EC 2.7.1.2). Catalysed by glucokinase: G5S35_10950.
- alpha-D-Glucose <=> alpha-D-Glucose 6-phosphate. Polyphosphate + alpha-D-Glucose <=> Polyphosphate + alpha-D-Glucose 6-phosphate (R02189, EC 2.7.1.63). Catalysed by polyphosphate glucokinase: G5S35_27130.
- D-Glucose 1-phosphate <=> alpha-D-Glucose 6-phosphate (R00959, EC 5.4.2.2). Catalysed by phosphomannomutase / phosphoglucomutase: G5S35_03225.
- Butanal <=> Butanoyl-CoA. Butanal + CoA + NAD+ <=> Butanoyl-CoA + NADH + H+ (R01172, EC 1.2.1.10). Catalysed by acetaldehyde dehydrogenase / alcohol dehydrogenase: adhE; acetaldehyde dehydrogenase: G5S35_21485.
- Butanoyl-CoA <=> Crotonoyl-CoA. Butanoyl-CoA + NAD+ <=> Crotonoyl-CoA + NADH + H+ (R01171, EC 1.3.1.44). Catalysed by enoyl-[acyl-carrier protein] reductase / trans-2-enoyl-CoA reductase (NAD+): G5S35_34035.
- myo-Inositol <=> 2,4,6/3,5-Pentahydroxycyclohexanone. myo-Inositol + NAD+ <=> 2,4,6/3,5-Pentahydroxycyclohexanone + NADH + H+ (R01183, EC 1.1.1.18). Catalysed by myo-inositol 2-dehydrogenase / D-chiro-inositol 1-dehydrogenase: iolG (G5S35_05230), G5S35_05235.
- 2,4,6/3,5-Pentahydroxycyclohexanone <=> 3D-3,5/4-Trihydroxycyclohexane-1,2-dione. 2,4,6/3,5-Pentahydroxycyclohexanone <=> 3D-3,5/4-Trihydroxycyclohexane-1,2-dione + H2O (R02782, EC 4.2.1.44). Catalysed by inosose dehydratase: iolE (G5S35_05195).
- 3D-3,5/4-Trihydroxycyclohexane-1,2-dione <=> 5-Deoxy-D-glucuronate. 3D-3,5/4-Trihydroxycyclohexane-1,2-dione + H2O <=> 5-Deoxy-D-glucuronate (R08603, EC 3.7.1.22). Catalysed by 3D-(3,5/4)-trihydroxycyclohexane-1,2-dione acylhydrolase (decyclizing): iolD (G5S35_05200).
- 5-Deoxy-D-glucuronate <=> 2-Deoxy-5-keto-D-gluconic acid (R08503, EC 5.3.1.30). Catalysed by 5-deoxy-glucuronate isomerase: iolB (G5S35_05190).
- 2-Deoxy-5-keto-D-gluconic acid <=> 2-Deoxy-5-keto-D-gluconic acid 6-phosphate. 2-Deoxy-5-keto-D-gluconic acid + ATP <=> 2-Deoxy-5-keto-D-gluconic acid 6-phosphate + ADP (R05661, EC 2.7.1.92). Catalysed by 5-dehydro-2-deoxygluconokinase: iolC (G5S35_05205).
- Benzoyl phosphate <=> Benzoate. Benzoyl phosphate + H2O <=> Benzoate + Orthophosphate (R01421, EC 3.6.1.7). Catalysed by acylphosphatase: G5S35_20690.
- Pyridoxine <=> Pyridoxal. Pyridoxine + NADP+ <=> Pyridoxal + NADPH + H+ (R01708, EC 1.1.1.65). Catalysed by pyridoxine 4-dehydrogenase: G5S35_30795, G5S35_31450, G5S35_36850.
- Pyridoxamine <=> Pyridoxal. Pyridoxamine + H2O + Oxygen <=> Pyridoxal + Ammonia + Hydrogen peroxide (R01710, EC 1.4.3.5). Catalysed by pyridoxamine 5'-phosphate oxidase: pdxH (G5S35_02550), G5S35_30620, G5S35_39100.
- Pyridoxine <=> Pyridoxal. Pyridoxine + Oxygen <=> Pyridoxal + Hydrogen peroxide (R01711, EC 1.4.3.5). Catalysed by pyridoxamine 5'-phosphate oxidase: pdxH, G5S35_30620, G5S35_39100.
- L-Homoserine <=> O-Phospho-L-homoserine. ATP + L-Homoserine <=> ADP + O-Phospho-L-homoserine (R01771, EC 2.7.1.39). Catalysed by homoserine kinase type II: G5S35_22465.
- O-Phospho-L-homoserine <=> L-Threonine. O-Phospho-L-homoserine + H2O <=> L-Threonine + Orthophosphate (R01466, EC 4.2.3.1). Catalysed by threonine synthase: G5S35_07840.
- L-Threonine <=> Glycine. L-Threonine <=> Glycine + Acetaldehyde (R00751, EC 4.1.2.48). Catalysed by threonine aldolase: G5S35_18090, ltaE (G5S35_20190), G5S35_38055.
- L-Homoserine <=> L-Aspartate 4-semialdehyde. L-Homoserine + NAD+ <=> L-Aspartate 4-semialdehyde + NADH + H+ (R01773, EC 1.1.1.3). Catalysed by homoserine dehydrogenase: G5S35_07845.
- L-Homoserine <=> L-Aspartate 4-semialdehyde. L-Homoserine + NADP+ <=> L-Aspartate 4-semialdehyde + NADPH + H+ (R01775, EC 1.1.1.3). Catalysed by homoserine dehydrogenase: G5S35_07845.
- L-Homoserine <=> O-Succinyl-L-homoserine. Succinyl-CoA + L-Homoserine <=> CoA + O-Succinyl-L-homoserine (R01777, EC 2.3.1.46). Catalysed by homoserine O-acetyltransferase/O-succinyltransferase: G5S35_00260.
- (S)-Lactaldehyde <=> (S)-Lactate. (S)-Lactaldehyde + NAD+ + H2O <=> (S)-Lactate + NADH + H+ (R01446, EC 1.2.1.22). Catalysed by lactaldehyde dehydrogenase / glycolaldehyde dehydrogenase: aldA.
- (S)-Lactate <=> Pyruvate. (S)-Lactate + NAD+ <=> Pyruvate + NADH + H+ (R00703, EC 1.1.1.27). Catalysed by L-lactate dehydrogenase: G5S35_18435.
- L-Rhamnofuranose <=> L-Rhamnono-1,4-lactone. L-Rhamnofuranose + NAD+ <=> L-Rhamnono-1,4-lactone + NADH + H+ (R03942, EC 1.1.1.173). Catalysed by L-rhamnose 1-dehydrogenase: G5S35_23015.
- L-Rhamnonate <=> 2-Dehydro-3-deoxy-L-rhamnonate. L-Rhamnonate <=> 2-Dehydro-3-deoxy-L-rhamnonate + H2O (R03774, EC 4.2.1.90). Catalysed by L-rhamnonate dehydratase: rhmD (G5S35_23010).
- 2-Dehydro-3-deoxy-L-rhamnonate <=> 2,4-Diketo-3-deoxy-L-fuconate. 2-Dehydro-3-deoxy-L-rhamnonate + NAD+ <=> 2,4-Diketo-3-deoxy-L-fuconate + NADH + H+ (R11339, EC 1.1.1.401). Catalysed by 2-dehydro-3-deoxy-L-rhamnonate dehydrogenase (NAD+): G5S35_23000, G5S35_23835.
- 2,4-Diketo-3-deoxy-L-fuconate <=> (S)-Lactate. 2,4-Diketo-3-deoxy-L-fuconate + H2O <=> (S)-Lactate + Pyruvate (R10691, EC 3.7.1.26). Catalysed by 2,4-didehydro-3-deoxy-L-rhamnonate hydrolase: G5S35_30990.
- epsilon-Caprolactone <=> 6-Hydroxyhexanoic acid. epsilon-Caprolactone + H2O <=> 6-Hydroxyhexanoic acid (R03751, EC 3.1.1.17). Catalysed by gluconolactonase: G5S35_29430, G5S35_32525, G5S35_34175, G5S35_36400.
- N-Succinyl-LL-2,6-diaminoheptanedioate <=> LL-2,6-Diaminoheptanedioate. N-Succinyl-LL-2,6-diaminoheptanedioate + H2O <=> Succinate + LL-2,6-Diaminoheptanedioate (R02734, EC 3.5.1.18). Catalysed by succinyl-diaminopimelate desuccinylase: dapE (G5S35_06430), G5S35_22895, G5S35_24260.
- LL-2,6-Diaminoheptanedioate <=> meso-2,6-Diaminoheptanedioate (R02735, EC 5.1.1.7). Catalysed by diaminopimelate epimerase: dapF (G5S35_00340).
- meso-2,6-Diaminoheptanedioate <=> L-Lysine. meso-2,6-Diaminoheptanedioate <=> L-Lysine + CO2 (R00451, EC 4.1.1.20). Catalysed by diaminopimelate decarboxylase: lysA (G5S35_13225), G5S35_31190.
- 2-Carboxy-2,5-dihydro-5-oxofuran-2-acetate <=> 3-Carboxy-cis,cis-muconate (R03307, EC 5.5.1.2). Catalysed by 3-carboxy-cis,cis-muconate cycloisomerase: G5S35_16285.
- 2-Carboxy-2,5-dihydro-5-oxofuran-2-acetate <=> 2-Oxo-2,3-dihydrofuran-5-acetate. 2-Carboxy-2,5-dihydro-5-oxofuran-2-acetate <=> 2-Oxo-2,3-dihydrofuran-5-acetate + CO2 (R03470, EC 4.1.1.44). Catalysed by 4-carboxymuconolactone decarboxylase: G5S35_15430, pcaC (G5S35_16275), G5S35_18080, G5S35_28055, G5S35_32130, G5S35_35255, G5S35_38675.
- 3-Hydroxy-3-(4-methylpent-3-en-1-yl)glutaryl-CoA <=> 7-Methyl-3-oxo-6-octenoyl-CoA. 3-Hydroxy-3-(4-methylpent-3-en-1-yl)glutaryl-CoA <=> 7-Methyl-3-oxo-6-octenoyl-CoA + Acetate (R08090, EC 4.1.3.4). Catalysed by hydroxymethylglutaryl-CoA lyase: G5S35_00775, G5S35_17095, G5S35_29720.
- 7-Methyl-3-oxo-6-octenoyl-CoA <=> 5-Methylhex-4-enoyl-CoA + Acetyl-CoA. 7-Methyl-3-oxo-6-octenoyl-CoA + CoA <=> 5-Methylhex-4-enoyl-CoA + Acetyl-CoA (R08091, EC 2.3.1.16). Catalysed by acetyl-CoA acyltransferase: G5S35_07310, G5S35_12255, G5S35_33025.
- (2E)-5-Methylhexa-2,4-dienoyl-CoA <=> 3-Hydroxy-5-methylhex-4-enoyl-CoA. (2E)-5-Methylhexa-2,4-dienoyl-CoA + H2O <=> 3-Hydroxy-5-methylhex-4-enoyl-CoA (R08093, EC 4.2.1.17). Catalysed by enoyl-CoA hydratase: G5S35_12715.
- 5-Methyl-3-oxo-4-hexenoyl-CoA <=> 3-Methylcrotonyl-CoA. 5-Methyl-3-oxo-4-hexenoyl-CoA + CoA <=> 3-Methylcrotonyl-CoA + Acetyl-CoA (R08095, EC 2.3.1.16). Catalysed by acetyl-CoA acyltransferase: G5S35_07310, G5S35_12255, G5S35_33025.
- 2-Chloromaleylacetate <=> 2-Maleylacetate. 2-Chloromaleylacetate + NADH <=> 2-Maleylacetate + NAD+ + Cl- (R05355, EC 1.3.1.32). Catalysed by maleylacetate reductase: G5S35_15150.
- 2-Aminoethylphosphonate <=> Phosphonoacetaldehyde. 2-Aminoethylphosphonate + Pyruvate <=> Phosphonoacetaldehyde + L-Alanine (R04152, EC 2.6.1.37). Catalysed by 2-aminoethylphosphonate-pyruvate transaminase: G5S35_07175, G5S35_19390.
- O-Phospho-L-serine <=> 3-Phosphonooxypyruvate. O-Phospho-L-serine + 2-Oxoglutarate <=> 3-Phosphonooxypyruvate + L-Glutamate (R04173, EC 2.6.1.52). Catalysed by phosphoserine aminotransferase: serC (G5S35_10480), serC (G5S35_24280).
- 2,3,4,5-Tetrahydrodipicolinate <=> (2S,4S)-4-Hydroxy-2,3,4,5-tetrahydrodipicolinate. 2,3,4,5-Tetrahydrodipicolinate + NAD+ + H2O <=> (2S,4S)-4-Hydroxy-2,3,4,5-tetrahydrodipicolinate + NADH + H+ (R04198, EC 1.17.1.8). Catalysed by 4-hydroxy-tetrahydrodipicolinate reductase: dapB (G5S35_01865).
- 2,3,4,5-Tetrahydrodipicolinate <=> (2S,4S)-4-Hydroxy-2,3,4,5-tetrahydrodipicolinate. 2,3,4,5-Tetrahydrodipicolinate + NADP+ + H2O <=> (2S,4S)-4-Hydroxy-2,3,4,5-tetrahydrodipicolinate + NADPH + H+ (R04199, EC 1.17.1.8). Catalysed by 4-hydroxy-tetrahydrodipicolinate reductase: dapB.
- 3-Chloro-cis,cis-muconate <=> Protoanemonin. 3-Chloro-cis,cis-muconate <=> Protoanemonin + Hydrochloric acid + CO2 (R05390, EC 5.5.1.1). Catalysed by muconate cycloisomerase: G5S35_36210.
- Protoanemonin <=> cis-Acetylacrylate. Protoanemonin + H2O <=> cis-Acetylacrylate (R05510, EC 3.1.1.45). Catalysed by carboxymethylenebutenolidase: G5S35_00520, G5S35_20660, G5S35_22520, G5S35_36715.
- 2-Bromomaleylacetate <=> 2-Maleylacetate. 2-Bromomaleylacetate + NADH + H+ <=> 2-Maleylacetate + NAD+ + Bromide (R07781, EC 1.3.1.32). Catalysed by maleylacetate reductase: G5S35_15150.
- 2,3,4,5-Tetrahydrodipicolinate <=> N-Succinyl-2-L-amino-6-oxoheptanedioate. Succinyl-CoA + 2,3,4,5-Tetrahydrodipicolinate + H2O <=> CoA + N-Succinyl-2-L-amino-6-oxoheptanedioate (R04365, EC 2.3.1.117). Catalysed by 2,3,4,5-tetrahydropyridine-2,6-dicarboxylate N-succinyltransferase: dapD (G5S35_06440), G5S35_38955.
- N-Succinyl-LL-2,6-diaminoheptanedioate <=> N-Succinyl-2-L-amino-6-oxoheptanedioate. N-Succinyl-LL-2,6-diaminoheptanedioate + 2-Oxoglutarate <=> N-Succinyl-2-L-amino-6-oxoheptanedioate + L-Glutamate (R04475, EC 2.6.1.17). Catalysed by acetylornithine/N-succinyldiaminopimelate aminotransferase: G5S35_11115; N-succinyldiaminopimelate aminotransferase: G5S35_06445.
- 4-Carboxy-4-hydroxy-2-oxoadipate <=> (1E,3E)-4-Hydroxybuta-1,3-diene-1,2,4-tricarboxylate. 4-Carboxy-4-hydroxy-2-oxoadipate <=> (1E)-4-Oxobut-1-ene-1,2,4-tricarboxylate + H2O (R04478, EC 4.2.1.83). Catalysed by 4-oxalmesaconate hydratase: G5S35_26875, G5S35_28070, G5S35_33210.
- (1E,3E)-4-Hydroxybuta-1,3-diene-1,2,4-tricarboxylate <=> (1E)-4-Oxobut-1-ene-1,2,4-tricarboxylate. (1E)-4-Oxobut-1-ene-1,2,4-tricarboxylate <=> (1E,3E)-4-Hydroxybuta-1,3-diene-1,2,4-tricarboxylate (R07839, EC 5.3.2.8). Catalysed by 4-oxalomesaconate tautomerase: G5S35_33695.
- cis-4-Carboxymethylenebut-2-en-4-olide <=> 2-Maleylacetate. cis-4-Carboxymethylenebut-2-en-4-olide + H2O <=> 2-Maleylacetate (R03893, EC 3.1.1.45). Catalysed by carboxymethylenebutenolidase: G5S35_00520, G5S35_20660, G5S35_22520, G5S35_36715.
- Chloroacetaldehyde <=> Chloroacetic acid. Chloroacetaldehyde + NAD+ + H2O <=> Chloroacetic acid + NADH + H+ (R05286, EC 1.2.1.3). Catalysed by aldehyde dehydrogenase (NAD+): G5S35_03695, G5S35_06780, G5S35_24120, G5S35_26025, G5S35_27620, G5S35_28165, G5S35_29100, G5S35_37615.
- Chloroacetic acid <=> Glycolate. Chloroacetic acid + H2O <=> Glycolate + Hydrochloric acid (R05287, EC 3.8.1.2). Catalysed by 2-haloacid dehalogenase: G5S35_06325, G5S35_37605.
- 4-Methylmuconolactone <=> 3-Methyl-cis,cis-hexadienedioate (R05300, EC 5.5.1.1). Catalysed by muconate cycloisomerase: G5S35_36210.
- trans-3-Chloro-2-propene-1-ol <=> trans-3-Chloroallyl aldehyde. trans-3-Chloro-2-propene-1-ol + NAD+ <=> trans-3-Chloroallyl aldehyde + NADH + H+ (R05233, EC 1.1.1.1). Catalysed by S-(hydroxymethyl)glutathione dehydrogenase / alcohol dehydrogenase: G5S35_27515; acetaldehyde dehydrogenase / alcohol dehydrogenase: adhE; alcohol dehydrogenase, propanol-preferring: G5S35_15010, G5S35_15530, adhP.
- trans-3-Chloroallyl aldehyde <=> trans-3-Chloroacrylic acid. trans-3-Chloroallyl aldehyde + H2O <=> trans-3-Chloroacrylic acid + 2 H+ (R05237, EC 1.2.1.3). Catalysed by aldehyde dehydrogenase (NAD+): G5S35_03695, G5S35_06780, G5S35_24120, G5S35_26025, G5S35_27620, G5S35_28165, G5S35_29100, G5S35_37615.
- cis-3-Chloro-2-propene-1-ol <=> cis-3-Chloroallyl aldehyde. cis-3-Chloro-2-propene-1-ol + NAD+ <=> cis-3-Chloroallyl aldehyde + NADH + H+ (R05234, EC 1.1.1.1). Catalysed by S-(hydroxymethyl)glutathione dehydrogenase / alcohol dehydrogenase: G5S35_27515; acetaldehyde dehydrogenase / alcohol dehydrogenase: adhE; alcohol dehydrogenase, propanol-preferring: G5S35_15010, G5S35_15530, adhP.
- cis-3-Chloroallyl aldehyde <=> cis-3-Chloroacrylic acid. cis-3-Chloroallyl aldehyde + H2O <=> cis-3-Chloroacrylic acid + 2 H+ (R05238, EC 1.2.1.3). Catalysed by aldehyde dehydrogenase (NAD+): G5S35_03695, G5S35_06780, G5S35_24120, G5S35_26025, G5S35_27620, G5S35_28165, G5S35_29100, G5S35_37615.
- 4-Hydroxyphthalate <=> 3-Hydroxybenzoate. 4-Hydroxyphthalate <=> 3-Hydroxybenzoate + CO2 (R05375, EC 4.1.1.55). Catalysed by 4,5-dihydroxyphthalate decarboxylase: G5S35_28065, G5S35_28155.
- Phenylacetaldehyde <=> Phenylacetic acid. Phenylacetaldehyde + NAD+ + H2O <=> Phenylacetic acid + NADH + H+ (R02536, EC 1.2.1.39). Catalysed by phenylacetaldehyde dehydrogenase: G5S35_09385.
- Benzoylacetyl-CoA <=> Benzoyl-CoA. Benzoylacetyl-CoA + CoA <=> Benzoyl-CoA + Acetyl-CoA (R05506, EC 2.3.1.16). Catalysed by acetyl-CoA acyltransferase: G5S35_07310, G5S35_12255, G5S35_33025.
- 3-(2,3-Dihydroxyphenyl)propanoate <=> 2-Hydroxy-6-oxonona-2,4-diene-1,9-dioate. 3-(2,3-Dihydroxyphenyl)propanoate + Oxygen <=> 2-Hydroxy-6-oxonona-2,4-diene-1,9-dioate (R04376, EC 1.13.11.16). Catalysed by 2,3-dihydroxyphenylpropionate 1,2-dioxygenase: G5S35_21475.
- 3-(3-Hydroxyphenyl)propanoic acid <=> 3-(2,3-Dihydroxyphenyl)propanoate. 3-(3-Hydroxyphenyl)propanoic acid + Oxygen + NADH + H+ <=> 3-(2,3-Dihydroxyphenyl)propanoate + H2O + NAD+ (R06786, EC 1.14.13.127). Catalysed by 3-(3-hydroxy-phenyl)propionate hydroxylase: G5S35_17310, G5S35_20455, G5S35_21470.
- Phenylpropanoate <=> cis-3-(Carboxy-ethyl)-3,5-cyclo-hexadiene-1,2-diol. Phenylpropanoate + Oxygen + NADH + H+ <=> cis-3-(Carboxy-ethyl)-3,5-cyclo-hexadiene-1,2-diol + NAD+ (R06782, EC 1.14.12.19). Catalysed by 3-phenylpropionate/trans-cinnamate dioxygenase ferredoxin reductase component: G5S35_14885, G5S35_28465, G5S35_32825; 3-phenylpropionate/trans-cinnamate dioxygenase ferredoxin component: G5S35_24715, G5S35_32885.
- 4-Chlorocatechol <=> 3-Chloro-cis,cis-muconate. 4-Chlorocatechol + Oxygen <=> 3-Chloro-cis,cis-muconate (R04258, EC 1.13.11.1). Catalysed by catechol 1,2-dioxygenase: catA.
- cis-2-Chloro-4-carboxymethylenebut-2-en-1,4-olide <=> 2-Chloromaleylacetate. cis-2-Chloro-4-carboxymethylenebut-2-en-1,4-olide + H2O <=> 2-Chloromaleylacetate (R05511, EC 3.1.1.45). Catalysed by carboxymethylenebutenolidase: G5S35_00520, G5S35_20660, G5S35_22520, G5S35_36715.
- trans-4-Carboxymethylenebut-2-en-4-olide <=> 2-Maleylacetate. trans-4-Carboxymethylenebut-2-en-4-olide + H2O <=> 2-Maleylacetate (R06838, EC 3.1.1.45). Catalysed by carboxymethylenebutenolidase: G5S35_00520, G5S35_20660, G5S35_22520, G5S35_36715.
- Urea-1-carboxylate <=> CO2. Urea-1-carboxylate + H2O <=> 2 CO2 + 2 Ammonia (R00005, EC 3.5.1.54). Catalysed by allophanate hydrolase: atzF (G5S35_16565), atzF (G5S35_26065).
- D-Mannonate <=> 2-Dehydro-3-deoxy-D-gluconate. D-Mannonate <=> 2-Dehydro-3-deoxy-D-gluconate + H2O (R05606, EC 4.2.1.8). Catalysed by mannonate dehydratase: uxuA (G5S35_26210).
- N-Cyclohexylformamide <=> Cyclohexyl isocyanide. N-Cyclohexylformamide <=> Cyclohexyl isocyanide + H2O (R05771, EC 4.2.1.103). Catalysed by cyclohexyl-isocyanide hydratase: G5S35_18420.
- 2,5-Dichloro-carboxymethylenebut-2-en-4-olide <=> 2,5-Dichloro-4-oxohex-2-enedioate. 2,5-Dichloro-carboxymethylenebut-2-en-4-olide + H2O <=> 2,5-Dichloro-4-oxohex-2-enedioate (R06835, EC 3.1.1.45). Catalysed by carboxymethylenebutenolidase: G5S35_00520, G5S35_20660, G5S35_22520, G5S35_36715.
- 2,5-Dichloro-4-oxohex-2-enedioate <=> 2-Chloro-3-oxoadipate. 2,5-Dichloro-4-oxohex-2-enedioate + 2 NADH + 2 H+ <=> 2-Chloro-3-oxoadipate + Hydrochloric acid + 2 NAD+ (R06848, EC 1.3.1.32). Catalysed by maleylacetate reductase: G5S35_15150.
- 1-Hydroxymethylnaphthalene <=> 1-Naphthaldehyde. 1-Hydroxymethylnaphthalene + NAD+ <=> 1-Naphthaldehyde + NADH + H+ (R06917, EC 1.1.1.1). Catalysed by S-(hydroxymethyl)glutathione dehydrogenase / alcohol dehydrogenase: G5S35_27515; acetaldehyde dehydrogenase / alcohol dehydrogenase: adhE; alcohol dehydrogenase, propanol-preferring: G5S35_15010, G5S35_15530, adhP.
- (2-Naphthyl)methanol <=> 2-Naphthaldehyde. (2-Naphthyl)methanol + NAD+ <=> 2-Naphthaldehyde + NADH + H+ (R06927, EC 1.1.1.1). Catalysed by S-(hydroxymethyl)glutathione dehydrogenase / alcohol dehydrogenase: G5S35_27515; acetaldehyde dehydrogenase / alcohol dehydrogenase: adhE; alcohol dehydrogenase, propanol-preferring: G5S35_15010, G5S35_15530, adhP.
- 2-Phenylacetamide <=> Phenylacetic acid. 2-Phenylacetamide + H2O <=> Phenylacetic acid + Ammonia (R02540, EC 3.5.1.4). Catalysed by amidase: G5S35_00515, G5S35_21865, G5S35_26600, G5S35_26640, G5S35_36660, G5S35_37910.
- Phenylacetonitrile <=> Phenylacetic acid. Phenylacetonitrile + 2 H2O <=> Phenylacetic acid + Ammonia (R07855, EC 3.5.5.1). Catalysed by nitrilase: G5S35_22800, G5S35_33265.
- Benzonitrile <=> Benzoate. Benzonitrile + 2 H2O <=> Benzoate + Ammonia (R05591, EC 3.5.5.1). Catalysed by nitrilase: G5S35_22800, G5S35_33265.
- Benzamide <=> Benzoate. Benzamide + H2O <=> Benzoate + Ammonia (R05590, EC 3.5.1.4). Catalysed by amidase: G5S35_00515, G5S35_21865, G5S35_26600, G5S35_26640, G5S35_36660, G5S35_37910.
- Trinitrotoluene <=> 4-Hydroxylamino-2,6-dinitrotoluene. Trinitrotoluene + 2 NADPH + 2 H+ <=> 4-Hydroxylamino-2,6-dinitrotoluene + 2 NADP+ + H2O (R08014, EC 1.-.-.-). Catalysed by nitroreductase / dihydropteridine reductase: nfsB (G5S35_36705).
- 2,4-Diamino-6-nitrotoluene <=> 2,4-Diamino-6-hydroxylaminotoluene (R08034, EC 1.12.99.6). Catalysed by hydrogenase large subunit: G5S35_21785; hydrogenase small subunit: G5S35_21790.
- Trinitrotoluene <=> 4-Hydroxylamino-2,6-dinitrotoluene. Trinitrotoluene + 2 NADH + 2 H+ <=> 4-Hydroxylamino-2,6-dinitrotoluene + 2 NAD+ + H2O (R08017, EC 1.-.-.-). Catalysed by nitroreductase / dihydropteridine reductase: nfsB.
- Trinitrotoluene <=> 2-Hydroxylamino-4,6-dinitrotoluene. Trinitrotoluene + 2 NADH + 2 H+ <=> 2-Hydroxylamino-4,6-dinitrotoluene + 2 NAD+ + H2O (R08042, EC 1.-.-.-). Catalysed by nitroreductase / dihydropteridine reductase: nfsB.
- 2-Fluorobenzoate <=> 2-Fluorocyclohexadiene-cis,cis-1,2-diol-1-carboxylate. 2-Fluorobenzoate + NADH + H+ + Oxygen <=> 2-Fluorocyclohexadiene-cis,cis-1,2-diol-1-carboxylate + NAD+ (R08100, EC 1.14.12.10). Catalysed by benzoate/toluate 1,2-dioxygenase subunit alpha: G5S35_36195; benzoate/toluate 1,2-dioxygenase subunit beta: benB; benzoate/toluate 1,2-dioxygenase reductase component: G5S35_36185.
- 2-Fluorobenzoate <=> 6-Fluorocyclohexadiene-cis,cis-1,2-diol-1-carboxylate. 2-Fluorobenzoate + NADH + H+ + Oxygen <=> 6-Fluorocyclohexadiene-cis,cis-1,2-diol-1-carboxylate + NAD+ (R08101, EC 1.14.12.10). Catalysed by benzoate/toluate 1,2-dioxygenase subunit alpha: G5S35_36195; benzoate/toluate 1,2-dioxygenase subunit beta: benB; benzoate/toluate 1,2-dioxygenase reductase component: G5S35_36185.
- 3-Fluorocatechol <=> 2-Fluoro-cis,cis-muconate. 3-Fluorocatechol + Oxygen <=> 2-Fluoro-cis,cis-muconate (R08114, EC 1.13.11.1). Catalysed by catechol 1,2-dioxygenase: catA.
- 5-Fluoromuconolactone <=> 2-Maleylacetate. 5-Fluoromuconolactone + H2O <=> 2-Maleylacetate + Hydrofluoric acid (R08120, EC 3.1.1.45). Catalysed by carboxymethylenebutenolidase: G5S35_00520, G5S35_20660, G5S35_22520, G5S35_36715.
- 4-Fluorocatechol <=> 3-Fluoro-cis,cis-muconate. 4-Fluorocatechol + Oxygen <=> 3-Fluoro-cis,cis-muconate (R08115, EC 1.13.11.1). Catalysed by catechol 1,2-dioxygenase: catA.
- 3-Fluoro-cis,cis-muconate <=> 4-Fluoromuconolactone (R08116, EC 5.5.1.1). Catalysed by muconate cycloisomerase: G5S35_36210.
- 4-Fluoromuconolactone <=> 2-Maleylacetate. 4-Fluoromuconolactone + H2O <=> 2-Maleylacetate + Hydrofluoric acid (R08121, EC 3.1.1.45). Catalysed by carboxymethylenebutenolidase: G5S35_00520, G5S35_20660, G5S35_22520, G5S35_36715.
- 3-Fluorobenzoate <=> 3-Fluorocyclohexadiene-cis,cis-1,2-diol-1-carboxylate. 3-Fluorobenzoate + NADH + Oxygen + H+ <=> 3-Fluorocyclohexadiene-cis,cis-1,2-diol-1-carboxylate + NAD+ (R08108, EC 1.14.12.10). Catalysed by benzoate/toluate 1,2-dioxygenase subunit alpha: G5S35_36195; benzoate/toluate 1,2-dioxygenase subunit beta: benB; benzoate/toluate 1,2-dioxygenase reductase component: G5S35_36185.
- 3-Fluorocyclohexadiene-cis,cis-1,2-diol-1-carboxylate <=> 3-Fluorocatechol. 3-Fluorocyclohexadiene-cis,cis-1,2-diol-1-carboxylate + NAD+ <=> 3-Fluorocatechol + NADH + CO2 + H+ (R08111, EC 1.3.1.25). Catalysed by dihydroxycyclohexadiene carboxylate dehydrogenase: G5S35_36180.
- 3-Fluorobenzoate <=> 5-Fluorocyclohexadiene-cis,cis-1,2-diol-1-carboxylate. 3-Fluorobenzoate + NADH + H+ + Oxygen <=> 5-Fluorocyclohexadiene-cis,cis-1,2-diol-1-carboxylate + NAD+ (R08109, EC 1.14.12.10). Catalysed by benzoate/toluate 1,2-dioxygenase subunit alpha: G5S35_36195; benzoate/toluate 1,2-dioxygenase subunit beta: benB; benzoate/toluate 1,2-dioxygenase reductase component: G5S35_36185.
- 5-Fluorocyclohexadiene-cis,cis-1,2-diol-1-carboxylate <=> 4-Fluorocatechol. 5-Fluorocyclohexadiene-cis,cis-1,2-diol-1-carboxylate + NAD+ <=> 4-Fluorocatechol + NADH + CO2 + H+ (R08112, EC 1.3.1.25). Catalysed by dihydroxycyclohexadiene carboxylate dehydrogenase: G5S35_36180.
- 4-Fluorobenzoate <=> 4-Fluorocyclohexadiene-cis,cis-1,2-diol-1-carboxylate. 4-Fluorobenzoate + NADH + H+ + Oxygen <=> 4-Fluorocyclohexadiene-cis,cis-1,2-diol-1-carboxylate + NAD+ (R08110, EC 1.14.12.10). Catalysed by benzoate/toluate 1,2-dioxygenase subunit alpha: G5S35_36195; benzoate/toluate 1,2-dioxygenase subunit beta: benB; benzoate/toluate 1,2-dioxygenase reductase component: G5S35_36185.
- 4-Fluorocyclohexadiene-cis,cis-1,2-diol-1-carboxylate <=> 4-Fluorocatechol. 4-Fluorocyclohexadiene-cis,cis-1,2-diol-1-carboxylate + NAD+ <=> 4-Fluorocatechol + NADH + CO2 + H+ (R08113, EC 1.3.1.25). Catalysed by dihydroxycyclohexadiene carboxylate dehydrogenase: G5S35_36180.
- L-Fucose <=> L-Fucono-1,5-lactone. L-Fucose + NAD+ <=> L-Fucono-1,5-lactone + NADH + H+ (R08926, EC 1.1.1.122). Catalysed by D-threo-aldose 1-dehydrogenase: G5S35_21635, G5S35_25170.
- L-Fucono-1,5-lactone <=> L-Fuconate. L-Fucono-1,5-lactone + H2O <=> L-Fuconate (R10689, EC 3.1.1.120). Catalysed by L-fucono-1,5-lactonase: G5S35_21640.
- 2-Dehydro-3-deoxy-L-fuconate <=> 2,4-Diketo-3-deoxy-L-fuconate. 2-Dehydro-3-deoxy-L-fuconate + NAD+ <=> 2,4-Diketo-3-deoxy-L-fuconate + NADH + H+ (R10690, EC 1.1.1.434). Catalysed by 2-dehydro-3-deoxy-L-fuconate 4-dehydrogenase: G5S35_21645.
- Tetrachlorocatechol <=> Tetrachloro-cis,cis-muconate. Tetrachlorocatechol + Oxygen <=> Tetrachloro-cis,cis-muconate (R09134, EC 1.13.11.1). Catalysed by catechol 1,2-dioxygenase: catA.
- 2,3,5-Trichlorodienelactone <=> 2,3,5-Trichloromaleylacetate. 2,3,5-Trichlorodienelactone + H2O <=> 2,3,5-Trichloromaleylacetate (R09136, EC 3.1.1.45). Catalysed by carboxymethylenebutenolidase: G5S35_00520, G5S35_20660, G5S35_22520, G5S35_36715.
- 2,3,5-Trichloromaleylacetate <=> 2,4-Dichloro-3-oxoadipate. 2,3,5-Trichloromaleylacetate + 2 NADH + 2 H+ <=> 2,4-Dichloro-3-oxoadipate + 2 NAD+ + Hydrochloric acid (R09137, EC 1.3.1.32). Catalysed by maleylacetate reductase: G5S35_15150.
- 2,3,5-Trichloromaleylacetate <=> 2,4-Dichloro-3-oxoadipate. 2,3,5-Trichloromaleylacetate + 2 NADPH + 2 H+ <=> 2,4-Dichloro-3-oxoadipate + 2 NADP+ + Hydrochloric acid (R09138, EC 1.3.1.32). Catalysed by maleylacetate reductase: G5S35_15150.
- 3-Chloro-2-methyldienelactone <=> 3-Chloro-2-methylmaleylacetate. 3-Chloro-2-methyldienelactone + H2O <=> 3-Chloro-2-methylmaleylacetate (R09220, EC 3.1.1.45). Catalysed by carboxymethylenebutenolidase: G5S35_00520, G5S35_20660, G5S35_22520, G5S35_36715.
- 2-Chloro-5-methyl-cis-dienelactone <=> 2-Chloro-5-methylmaleylacetate. 2-Chloro-5-methyl-cis-dienelactone + H2O <=> 2-Chloro-5-methylmaleylacetate (R09222, EC 3.1.1.45). Catalysed by carboxymethylenebutenolidase: G5S35_00520, G5S35_20660, G5S35_22520, G5S35_36715.
- 2-Chloro-5-methylmaleylacetate <=> 5-Methylmaleylacetate. 2-Chloro-5-methylmaleylacetate + NADH + H+ <=> 5-Methylmaleylacetate + NAD+ + Hydrochloric acid (R09223, EC 1.3.1.32). Catalysed by maleylacetate reductase: G5S35_15150.
- 5-Methylmaleylacetate <=> 2-Methyl-3-oxoadipate. 5-Methylmaleylacetate + NADH + H+ <=> 2-Methyl-3-oxoadipate + NAD+ (R09224, EC 1.3.1.32). Catalysed by maleylacetate reductase: G5S35_15150.
- Gallate <=> 1,2,3-Trihydroxybenzene. Gallate <=> 1,2,3-Trihydroxybenzene + CO2 (R03247, EC 4.1.1.59). Catalysed by gallate decarboxylase subunit C: G5S35_30245, G5S35_35060.
- Gallate <=> (1E)-4-Oxobut-1-ene-1,2,4-tricarboxylate. Gallate + Oxygen <=> (1E)-4-Oxobut-1-ene-1,2,4-tricarboxylate (R09565, EC 1.13.11.57). Catalysed by gallate dioxygenase: G5S35_16940.
- 5,5'-Dehydrodivanillate <=> 2,2',3-Trihydroxy-3'-methoxy-5,5'-dicarboxybiphenyl. 5,5'-Dehydrodivanillate + Oxygen + NADPH + H+ <=> 2,2',3-Trihydroxy-3'-methoxy-5,5'-dicarboxybiphenyl + NADP+ + H2O + Formaldehyde (R09275). Catalysed by 5,5'-dehydrodivanillate O-demethylase oxygenase subunit: G5S35_25100.
- Ethanol <=> Acetaldehyde. Ethanol + Ubiquinone <=> Acetaldehyde + Ubiquinol (R09479, EC 1.1.5.5). Catalysed by alcohol dehydrogenase (quinone), cytochrome c subunit: G5S35_18005, G5S35_18630.
- 1D-chiro-Inositol <=> 1-Keto-D-chiro-inositol. 1D-chiro-Inositol + NAD+ <=> 1-Keto-D-chiro-inositol + NADH + H+ (R09951, EC 1.1.1.369). Catalysed by myo-inositol 2-dehydrogenase / D-chiro-inositol 1-dehydrogenase: iolG, G5S35_05235.
- scyllo-Inositol <=> 2,4,6/3,5-Pentahydroxycyclohexanone. scyllo-Inositol + NADP+ <=> 2,4,6/3,5-Pentahydroxycyclohexanone + NADPH + H+ (R09954, EC 1.1.1.-). Catalysed by scyllo-inositol 2-dehydrogenase (NADP+): G5S35_08490.
- Methanesulfonic acid <=> Sulfite. Methanesulfonic acid + Reduced FMN + Oxygen <=> FMN + Sulfite + H2O + Formaldehyde (R10206, EC 1.14.14.34, 1.14.14.5). Catalysed by FMN reductase: G5S35_19750; alkanesulfonate monooxygenase: ssuD (G5S35_08415), G5S35_15130, G5S35_27160, ssuD (G5S35_29345).
- L-Rhamnose <=> L-Rhamnono-1,4-lactone. L-Rhamnose + NADP+ <=> L-Rhamnono-1,4-lactone + NADPH + H+ (R10788, EC 1.1.1.377, 1.1.1.378). Catalysed by L-rhamnose 1-dehydrogenase: G5S35_23015.
- L-Rhamnose <=> L-Rhamnono-1,4-lactone. L-Rhamnose + NAD+ <=> L-Rhamnono-1,4-lactone + NADH + H+ (R10995, EC 1.1.1.378). Catalysed by L-rhamnose 1-dehydrogenase: G5S35_23015.
- Resorcinol <=> Benzene-1,2,4-triol. Resorcinol + Oxygen + NADPH + H+ <=> Benzene-1,2,4-triol + NADP+ + H2O (R05249, EC 1.14.13.219). Catalysed by resorcinol 4-hydroxylase (NADPH): G5S35_15145.
- Oxamate <=> Ammonia + Oxalate. Oxamate + H2O <=> Oxalate + Ammonia (R11617, EC 3.5.1.126). Catalysed by oxamate amidohydrolase: G5S35_30155, G5S35_36305.
- 3,24-Dioxocholest-4-en-26-oyl-CoA <=> 3-Oxochol-4-en-24-oyl-CoA. 3,24-Dioxocholest-4-en-26-oyl-CoA + CoA <=> 3-Oxochol-4-en-24-oyl-CoA + Propanoyl-CoA (R13467, EC 2.3.1.16). Catalysed by acetyl-CoA acyltransferase: G5S35_07310, G5S35_12255, G5S35_33025.
- 3,22-Dioxochol-4-en-24-oyl-CoA <=> 3-Oxopregnene-20-carboxyl-CoA. 3,22-Dioxochol-4-en-24-oyl-CoA + CoA <=> 3-Oxopregnene-20-carboxyl-CoA + Acetyl-CoA (R13471, EC 2.3.1.16). Catalysed by acetyl-CoA acyltransferase: G5S35_07310, G5S35_12255, G5S35_33025.
- 3-[(3aS,4S,5R,7aS)-5-Hydroxy-7a-methyl-1-oxooctahydro-1H-inden-4-yl]-3-oxopropanoyl-CoA <=> (3aS,4S,5R,7aS)-5-Hydroxy-7a-methyl-1-oxooctahydro-1H-indene-4-carboxyl-CoA + Acetyl-CoA. 3-[(3aS,4S,5R,7aS)-5-Hydroxy-7a-methyl-1-oxooctahydro-1H-inden-4-yl]-3-oxopropanoyl-CoA + CoA <=> (3aS,4S,5R,7aS)-5-Hydroxy-7a-methyl-1-oxooctahydro-1H-indene-4-carboxyl-CoA + Acetyl-CoA (R13479, EC 2.3.1.16). Catalysed by acetyl-CoA acyltransferase: G5S35_07310, G5S35_12255, G5S35_33025.
- 9-Carboxy-6-methyl-3,7-dioxononanoyl-CoA <=> 7-Carboxy-4-methyl-5-oxoheptanoyl-CoA. 9-Carboxy-6-methyl-3,7-dioxononanoyl-CoA + CoA <=> 7-Carboxy-4-methyl-5-oxoheptanoyl-CoA + Acetyl-CoA (R13483, EC 2.3.1.16). Catalysed by acetyl-CoA acyltransferase: G5S35_07310, G5S35_12255, G5S35_33025.
- Guanidine <=> Carboxyguanidine. ATP + Guanidine + HCO3- <=> ADP + Orthophosphate + Carboxyguanidine (R13626, EC 6.3.4.26). Catalysed by urea/guanidine carboxylase: G5S35_26070.

[Other genes on the map]
- G5S35_33050: alpha-methylacyl-CoA racemase [K01796; EC 5.1.99.4]
- fdx (G5S35_05880): ISC system 2Fe-2S type ferredoxin [K04755]
- sfnG (G5S35_32175): dimethyl sulfone monooxygenase SfnG [K17228; EC 1.14.14.35]

[Modules complete in this genome]
- Pentose phosphate pathway (Pentose phosphate cycle) (M00004)
- Pentose phosphate pathway, oxidative phase, glucose-6P => ribulose-5P (M00006)
- Pentose phosphate pathway, non-oxidative phase, fructose-6P => ribose-5P (M00007)
- Entner-Doudoroff pathway, glucose-6P => glyceraldehyde-3P + pyruvate (M00008)
- Assimilatory sulfate reduction, sulfate => H2S (M00176)
- Homoprotocatechuate degradation, homoprotocatechuate => 2-oxohept-3-enedioate (M00533)
- Trans-cinnamate degradation, trans-cinnamate => acetyl-CoA (M00545)
- Dissimilatory nitrate reduction, nitrate => ammonia (M00530)
- Benzoate degradation, benzoate => catechol / methylbenzoate => methylcatechol (M00551)
- Nicotinate degradation, nicotinate => fumarate (M00622)
- Catechol ortho-cleavage, catechol => 3-oxoadipate (M00568)
- Phosphate acetyltransferase-acetate kinase pathway, acetyl-CoA => acetate (M00579)
- CAM (Crassulacean acid metabolism), dark (M00168)
- Methylcitrate cycle (M00982)

[Related pathways]
- Glycolysis / Gluconeogenesis; Citrate cycle (TCA cycle); Pentose phosphate pathway; Fructose and mannose metabolism; Ascorbate and aldarate metabolism; Purine metabolism; Glycine, serine and threonine metabolism; Lysine biosynthesis; Lysine degradation; Tyrosine metabolism; Phenylalanine metabolism; Chlorocyclohexane and chlorobenzene degradation; Benzoate degradation; Fluorobenzoate degradation; Furfural degradation; Phosphonate and phosphinate metabolism; Inositol phosphate metabolism; Pyruvate metabolism; Dioxin degradation; Xylene degradation; Toluene degradation; Polycyclic aromatic hydrocarbon degradation; Chloroalkane and chloroalkene degradation; Naphthalene degradation; Aminobenzoate degradation; Glyoxylate and dicarboxylate metabolism; Nitrotoluene degradation; Styrene degradation; Methane metabolism; Carbon fixation in photosynthetic organisms; Vitamin B6 metabolism; Nicotinate and nicotinamide metabolism; Atrazine degradation; Limonene degradation; Pinene, camphor and geraniol degradation; Nitrogen metabolism; Sulfur metabolism; Caprolactam degradation
